One subsystem of Path2Models BMID000000140544, a genome-scale metabolic model of Lactobacillus helveticus (strain DPC 4571): 15 reactions and 15 genes.
The model assigns no subsystems; reactions are grouped by the KEGG pathway of their KEGG reaction, so a group may be only a fragment of its pathway. Arrows are two-way because the pipeline did not curate directions.

reaction | equation | compartment | EC | gene rule | PMID
L-Valine:2-oxoglutarate aminotransferase | 3-methyl-2-oxobutanoate + L-glutamate <-> L-valine zwitterion + 2-oxoglutarate | intracellular | 2.6.1.42, 2.6.1.6 | lhv_1426 or MetaCyc_GJEN_1285_MONOMER | -
ATP:dephospho-CoA 3'-phosphotransferase | H(+) + CoA + ADP <-> ATP + 3'-dephospho-CoA(2-) | intracellular | 2.7.1.24 | lhv_1615 or MetaCyc_GJEN_1427_MONOMER | -
ATP:pantetheine-4'-phosphate adenylyltransferase | H(+) + ATP + D-pantetheine 4'-phosphate <-> diphosphate(3-) + 3'-dephospho-CoA(2-) | intracellular | 2.7.7.3 | lhv_0886 or MetaCyc_GJEN_827_MONOMER | -
Dephospho-CoA nucleotidohydrolase | H2O + 3'-dephospho-CoA(2-) <-> 2 H(+) + AMP + D-pantetheine 4'-phosphate | intracellular | 3.6.1.9 | lhv_0886 | -
ATP:pantothenate 4'-phosphotransferase | H(+) + D-pantetheine 4'-phosphate + ADP <-> pantetheine + ATP | intracellular | 2.7.1.33, 2.7.1.34 | lhv_1766 | -
N-[(R)-4'-Phosphopantothenoyl]-L-cysteine carboxy-lyase | H(+) + N-[(R)-4-phosphonatopantothenoyl]-L-cysteinate <-> CO(2) + D-pantetheine 4'-phosphate | intracellular | 4.1.1.36 | lhv_1017 or MetaCyc_GJEN_932_MONOMER | -
[Acyl-carrier-protein] 4'-pantetheine-phosphohydrolase | H2O + holo-[acyl-carrier protein] <-> apo-[acyl-carrier protein] + D-pantetheine 4'-phosphate | intracellular | 3.1.4.14 | - | -
CoA:apo-[acyl-carrier-protein] pantetheinephosphotransferase | CoA + apo-[acyl-carrier protein] <-> adenosine 3',5'-bisphosphate + holo-[acyl-carrier protein] | intracellular | 2.7.8.-, 2.7.8.7 | lhv_0284 or MetaCyc_GJEN_249_MONOMER | -
(R)-4'-Phosphopantothenate:L-cysteine ligase | H(+) + diphosphate(3-) + AMP + N-[(R)-4-phosphonatopantothenoyl]-L-cysteinate <-> ATP + (R)-4'-phosphopantothenate + L-cysteine zwitterion | intracellular | 6.3.2.5 | lhv_1017 | -
(R)-4'-Phosphopantothenate:L-cysteine ligase | (R)-4'-phosphopantothenate + L-cysteine zwitterion + CTP(3-) <-> H(+) + diphosphate(3-) + CMP + N-[(R)-4-phosphonatopantothenoyl]-L-cysteinate | intracellular | 6.3.2.5 | lhv_1017 or MetaCyc_GJEN_932_MONOMER | -
ATP:pantothenate 4'-phosphotransferase | H(+) + N-[(R)-4-phosphonatopantothenoyl]-L-cysteinate + ADP <-> ATP + N-[(R)-pantothenoyl]-L-cysteinate | intracellular | 2.7.1.33 | lhv_1766 | -
(R)-Pantoate:beta-alanine ligase (AMP-forming) | H(+) + diphosphate(3-) + AMP + (R)-pantothenate <-> beta-alanine zwitterion + ATP + (R)-pantoate | intracellular | 6.3.2.1 | MetaCyc_GJEN_965_MONOMER | -
(R)-Pantoate:NADP+ 2-oxidoreductase | H(+) + NADPH + 2-dehydropantoate <-> NADP(+) + (R)-pantoate | intracellular | 1.1.1.169 | lhv_0566 or MetaCyc_GJEN_539_MONOMER | -
ATP:pantothenate 4'-phosphotransferase | H(+) + (R)-4'-phosphopantothenate + ADP <-> ATP + (R)-pantothenate | intracellular | 2.7.1.33 | lhv_1766 or MetaCyc_GJEN_1556_MONOMER | -
5,10-Methylenetetrahydrofolate:3-methyl-2-oxobutanoate hydroxymethyltransferase | (6R)-5,10-methylenetetrahydrofolate + H2O + 3-methyl-2-oxobutanoate <-> (6S)-5,6,7,8-tetrahydrofolate + 2-dehydropantoate | intracellular | 2.1.2.11 | - | -

Genes: lhv_1426, MetaCyc_GJEN_1285_MONOMER, lhv_1615, MetaCyc_GJEN_1427_MONOMER, lhv_0284, MetaCyc_GJEN_249_MONOMER, lhv_1766, lhv_1017, MetaCyc_GJEN_932_MONOMER, MetaCyc_GJEN_1556_MONOMER, lhv_0566, MetaCyc_GJEN_539_MONOMER, lhv_0886, MetaCyc_GJEN_827_MONOMER, MetaCyc_GJEN_965_MONOMER

Subsystem: Pantothenate and CoA biosynthesis